One subsystem of AGORA2 Escherichia coli TW10598, a genome-scale metabolic model of Escherichia coli TW10598, version 2.01: 1143 reactions (part 2 of 6).

reaction | equation | compartment | EC | gene rule | PMID
L-alanyl-L-aspartate diffusion extracellular to periplasm | L-alanyl-L-aspartate [extracellular space] ⇌ L-alanyl-L-aspartate [periplasm] | several | - | - | -
L-alanyl-L-aspartate transport via ABC system, periplasmatic | L-alanyl-L-aspartate [periplasm] + ATP [cytosol] + Water [cytosol] → ADP [cytosol] + L-alanyl-L-aspartate [cytosol] + proton [cytosol] + hydrogenphosphate [cytosol] | several | - | - | -
L-alanyl-L-glutamine diffusion extracellular to periplasm | L-alanyl-L-glutamine [extracellular space] ⇌ L-alanyl-L-glutamine [periplasm] | several | - | - | -
L-alanyl-L-glutamine transport via ABC system, periplasmatic | L-alanyl-L-glutamine [periplasm] + ATP [cytosol] + Water [cytosol] → ADP [cytosol] + L-alanyl-L-glutamine [cytosol] + proton [cytosol] + hydrogenphosphate [cytosol] | several | - | - | -
L-alanyl-L-glutamate diffusion extracellular to periplasm | L-alanyl-L-glutamate [extracellular space] ⇌ L-alanyl-L-glutamate [periplasm] | several | - | - | -
L-alanyl-L-glutamate transport via ABC system, periplasmatic | L-alanyl-L-glutamate [periplasm] + ATP [cytosol] + Water [cytosol] → ADP [cytosol] + L-alanyl-L-glutamate [cytosol] + proton [cytosol] + hydrogenphosphate [cytosol] | several | - | - | -
L-alanylglycine diffusion extracellular to periplasm | L-alanylglycine [extracellular space] ⇌ L-alanylglycine [periplasm] | several | - | - | -
L-alanylglycine transport via ABC system, periplasmatic | L-alanylglycine [periplasm] + ATP [cytosol] + Water [cytosol] → ADP [cytosol] + L-alanylglycine [cytosol] + proton [cytosol] + hydrogenphosphate [cytosol] | several | - | - | -
L-alanyl-L-histidine diffusion extracellular to periplasm | L-alanyl-L-histidine [extracellular space] ⇌ L-alanyl-L-histidine [periplasm] | several | - | - | -
L-alanyl-L-histidine transport via ABC system, periplasmatic | L-alanyl-L-histidine [periplasm] + ATP [cytosol] + Water [cytosol] → ADP [cytosol] + L-alanyl-L-histidine [cytosol] + proton [cytosol] + hydrogenphosphate [cytosol] | several | - | - | -
L-alanyl-L-leucine diffusion extracellular to periplasm | L-alanyl-L-leucine [extracellular space] ⇌ L-alanyl-L-leucine [periplasm] | several | - | - | -
L-alanyl-L-leucine transport via ABC system, periplasmatic | L-alanyl-L-leucine [periplasm] + ATP [cytosol] + Water [cytosol] → ADP [cytosol] + L-alanyl-L-leucine [cytosol] + proton [cytosol] + hydrogenphosphate [cytosol] | several | - | - | -
L-alanyl-L-threonine diffusion extracellular to periplasm | L-alanyl-L-threonine [extracellular space] ⇌ L-alanyl-L-threonine [periplasm] | several | - | - | -
L-alanyl-L-threonine transport via ABC system, periplasmatic | L-alanyl-L-threonine [periplasm] + ATP [cytosol] + Water [cytosol] → ADP [cytosol] + L-alanyl-L-threonine [cytosol] + proton [cytosol] + hydrogenphosphate [cytosol] | several | - | - | -
D-alanine diffusion extracellular to periplasm | D-alanine [extracellular space] ⇌ D-alanine [periplasm] | several | - | - | -
D-Alanine Transport via Proton Symport, periplasmatic | D-alanine [periplasm] + proton [periplasm] ⇌ D-alanine [cytosol] + proton [cytosol] | several | - | - | -
L-alanine diffusion extracellular to periplasm | L-alanine [extracellular space] ⇌ L-alanine [periplasm] | several | - | - | -
Transport of Alanine via Pat4, periplasmatic | L-alanine [periplasm] ⇌ L-alanine [cytosol] | several | - | - | -
L-alanine transport in via proton symport, periplasmatic | L-alanine [periplasm] + proton [periplasm] → L-alanine [cytosol] + proton [cytosol] | several | - | - | -
Allantoin diffusion extracellular to periplasm | Allantoin [extracellular space] ⇌ Allantoin [periplasm] | several | - | - | -
Allatoin transport in via proton symport, periplasmatic | Allantoin [periplasm] + proton [periplasm] ⇌ Allantoin [cytosol] + proton [cytosol] | several | - | - | -
4-Hydroxyalprazolam Glucuronide diffusion extracellular to periplasm | 4-Hydroxyalprazolam Glucuronide [extracellular space] ⇌ 4-Hydroxyalprazolam Glucuronide [periplasm] | several | - | - | -
Glucuronate transport in via proton symport 4-Hydroxyalprazolam Glucuronide, periplasmatic | 4-Hydroxyalprazolam Glucuronide [periplasm] + proton [periplasm] → 4-Hydroxyalprazolam Glucuronide [cytosol] + proton [cytosol] | several | - | - | -
beta-glucuronidase reaction product export 4-Hydroxyalprazolam, periplasmatic | 4-Hydroxyalprazolam [cytosol] → 4-Hydroxyalprazolam [periplasm] | several | - | - | -
4-Hydroxyalprazolam diffusion extracellular to periplasm | 4-Hydroxyalprazolam [extracellular space] ⇌ 4-Hydroxyalprazolam [periplasm] | several | - | - | -
Alpha-Hydroxyalprazolam Glucuronide diffusion extracellular to periplasm | Alpha-Hydroxyalprazolam Glucuronide [extracellular space] ⇌ Alpha-Hydroxyalprazolam Glucuronide [periplasm] | several | - | - | -
Glucuronate transport in via proton symport Alpha-Hydroxyalprazolam Glucuronide, periplasmatic | Alpha-Hydroxyalprazolam Glucuronide [periplasm] + proton [periplasm] → Alpha-Hydroxyalprazolam Glucuronide [cytosol] + proton [cytosol] | several | - | - | -
beta-glucuronidase reaction product export Alpha-Hydroxyalprazolam, periplasmatic | Alpha-Hydroxyalprazolam [cytosol] → Alpha-Hydroxyalprazolam [periplasm] | several | - | - | -
Alpha-Hydroxyalprazolam diffusion extracellular to periplasm | Alpha-Hydroxyalprazolam [extracellular space] ⇌ Alpha-Hydroxyalprazolam [periplasm] | several | - | - | -
Desmethylalfentanil Glucuronide (AM14 Glucuronide) diffusion extracellular to periplasm | Desmethylalfentanil Glucuronide (AM14 Glucuronide) [extracellular space] ⇌ Desmethylalfentanil Glucuronide (AM14 Glucuronide) [periplasm] | several | - | - | -
Glucuronate transport in via proton symport Desmethylalfentanil Glucuronide (AM14 Glucuronide), periplasmatic | Desmethylalfentanil Glucuronide (AM14 Glucuronide) [periplasm] + proton [periplasm] → Desmethylalfentanil Glucuronide (AM14 Glucuronide) [cytosol] + proton [cytosol] | several | - | - | -
beta-glucuronidase reaction product export Desmethylalfentanil (AM14), periplasmatic | Desmethylalfentanil (AM14) [cytosol] → Desmethylalfentanil (AM14) [periplasm] | several | - | - | -
Desmethylalfentanil (AM14) diffusion extracellular to periplasm | Desmethylalfentanil (AM14) [extracellular space] ⇌ Desmethylalfentanil (AM14) [periplasm] | several | - | - | -
beta-glucuronidase reaction product export AM1c (cyclosporine), periplasmatic | AM1c (cyclosporine) [cytosol] → AM1c (cyclosporine) [periplasm] | several | - | - | -
AM1c (cyclosporine) diffusion extracellular to periplasm | AM1c (cyclosporine) [extracellular space] ⇌ AM1c (cyclosporine) [periplasm] | several | - | - | -
AM1c-glucuronide (cyclosporine) diffusion extracellular to periplasm | AM1c-glucuronide (cyclosporine) [extracellular space] ⇌ AM1c-glucuronide (cyclosporine) [periplasm] | several | - | - | -
Glucuronate transport in via proton symport AM1c-glucuronide (cyclosporine), periplasmatic | AM1c-glucuronide (cyclosporine) [periplasm] + proton [periplasm] → AM1c-glucuronide (cyclosporine) [cytosol] + proton [cytosol] | several | - | - | -
N-(4-Hydroxyphenyl)Propanamide Glucuronide (AM5 Glucuronide) diffusion extracellular to periplasm | N-(4-Hydroxyphenyl)Propanamide Glucuronide (AM5 Glucuronide) [extracellular space] ⇌ N-(4-Hydroxyphenyl)Propanamide Glucuronide (AM5 Glucuronide) [periplasm] | several | - | - | -
Glucuronate transport in via proton symport N-(4-Hydroxyphenyl)Propanamide Glucuronide (AM5 Glucuronide), periplasmatic | N-(4-Hydroxyphenyl)Propanamide Glucuronide (AM5 Glucuronide) [periplasm] + proton [periplasm] → N-(4-Hydroxyphenyl)Propanamide Glucuronide (AM5 Glucuronide) [cytosol] + proton [cytosol] | several | - | - | -
beta-glucuronidase reaction product export N-(4-Hydroxyphenyl)Propanamide (AM5), periplasmatic | N-(4-Hydroxyphenyl)Propanamide (AM5) [cytosol] → N-(4-Hydroxyphenyl)Propanamide (AM5) [periplasm] | several | - | - | -
N-(4-Hydroxyphenyl)Propanamide (AM5) diffusion extracellular to periplasm | N-(4-Hydroxyphenyl)Propanamide (AM5) [extracellular space] ⇌ N-(4-Hydroxyphenyl)Propanamide (AM5) [periplasm] | several | - | - | -
Desmethylnoralfentanil Glucuronide (AM6 Glucuronide) diffusion extracellular to periplasm | Desmethylnoralfentanil Glucuronide (AM6 Glucuronide) [extracellular space] ⇌ Desmethylnoralfentanil Glucuronide (AM6 Glucuronide) [periplasm] | several | - | - | -
Glucuronate transport in via proton symport Desmethylnoralfentanil Glucuronide (AM6 Glucuronide), periplasmatic | Desmethylnoralfentanil Glucuronide (AM6 Glucuronide) [periplasm] + proton [periplasm] → Desmethylnoralfentanil Glucuronide (AM6 Glucuronide) [cytosol] + proton [cytosol] | several | - | - | -
beta-glucuronidase reaction product export Desmethylnoralfentanil (AM6), periplasmatic | Desmethylnoralfentanil (AM6) [cytosol] → Desmethylnoralfentanil (AM6) [periplasm] | several | - | - | -
Desmethylnoralfentanil (AM6) diffusion extracellular to periplasm | Desmethylnoralfentanil (AM6) [extracellular space] ⇌ Desmethylnoralfentanil (AM6) [periplasm] | several | - | - | -
Carboxylamiodarone Glucuronide (M19) diffusion extracellular to periplasm | Carboxylamiodarone Glucuronide (M19) [extracellular space] ⇌ Carboxylamiodarone Glucuronide (M19) [periplasm] | several | - | - | -
Glucuronate transport in via proton symport Carboxylamiodarone Glucuronide (M19), periplasmatic | Carboxylamiodarone Glucuronide (M19) [periplasm] + proton [periplasm] → Carboxylamiodarone Glucuronide (M19) [cytosol] + proton [cytosol] | several | - | - | -
beta-glucuronidase reaction product export Carboxylamiodarone (M12), periplasmatic | Carboxylamiodarone (M12) [cytosol] → Carboxylamiodarone (M12) [periplasm] | several | - | - | -
Carboxylamiodarone (M12) diffusion extracellular to periplasm | Carboxylamiodarone (M12) [extracellular space] ⇌ Carboxylamiodarone (M12) [periplasm] | several | - | - | -
Amiodarone Glucuronide (M16) diffusion extracellular to periplasm | Amiodarone Glucuronide (M16) [extracellular space] ⇌ Amiodarone Glucuronide (M16) [periplasm] | several | - | - | -
Glucuronate transport in via proton symport Amiodarone Glucuronide (M16), periplasmatic | Amiodarone Glucuronide (M16) [periplasm] + proton [periplasm] → Amiodarone Glucuronide (M16) [cytosol] + proton [cytosol] | several | - | - | -
beta-glucuronidase reaction product export Amiodarone, periplasmatic | Amiodarone [cytosol] → Amiodarone [periplasm] | several | - | - | -
Amiodarone diffusion extracellular to periplasm | Amiodarone [extracellular space] ⇌ Amiodarone [periplasm] | several | - | - | -
Amantadine M6 Glucuronide diffusion extracellular to periplasm | Amantadine M6 Glucuronide [extracellular space] ⇌ Amantadine M6 Glucuronide [periplasm] | several | - | - | -
Glucuronate transport in via proton symport Amantadine M6 Glucuronide, periplasmatic | Amantadine M6 Glucuronide [periplasm] + proton [periplasm] → Amantadine M6 Glucuronide [cytosol] + proton [cytosol] | several | - | - | -
beta-glucuronidase reaction product export Oxidation Product Of M3 M6, periplasmatic | Oxidation Product Of M3 M6 [cytosol] → Oxidation Product Of M3 M6 [periplasm] | several | - | - | -
Oxidation Product Of M3 M6 diffusion extracellular to periplasm | Oxidation Product Of M3 M6 [extracellular space] ⇌ Oxidation Product Of M3 M6 [periplasm] | several | - | - | -
4-Aminobenzoylglycine Glucuronide diffusion extracellular to periplasm | 4-Aminobenzoylglycine Glucuronide [extracellular space] ⇌ 4-Aminobenzoylglycine Glucuronide [periplasm] | several | - | - | -
Glucuronate transport in via proton symport 4-Aminobenzoylglycine Glucuronide, periplasmatic | 4-Aminobenzoylglycine Glucuronide [periplasm] + proton [periplasm] → 4-Aminobenzoylglycine Glucuronide [cytosol] + proton [cytosol] | several | - | - | -
beta-glucuronidase reaction product export 4-Aminobenzoylglycine, periplasmatic | 4-Aminobenzoylglycine [cytosol] → 4-Aminobenzoylglycine [periplasm] | several | - | - | -
4-Aminobenzoylglycine diffusion extracellular to periplasm | 4-Aminobenzoylglycine [extracellular space] ⇌ 4-Aminobenzoylglycine [periplasm] | several | - | - | -
7-Amino Nitrozepam diffusion extracellular to periplasm | 7-Amino Nitrozepam [extracellular space] ⇌ 7-Amino Nitrozepam [periplasm] | several | - | - | -
L-arabinose diffusion extracellular to periplasm | L-arabinose [extracellular space] ⇌ L-arabinose [periplasm] | several | - | - | -
L-arabinose transport via ABC system, periplasmatic | L-arabinose [periplasm] + ATP [cytosol] + Water [cytosol] → ADP [cytosol] + L-arabinose [cytosol] + proton [cytosol] + hydrogenphosphate [cytosol] | several | 3.6.3.17 | - | -
Arbutin diffusion extracellular to periplasm | Arbutin [extracellular space] ⇌ Arbutin [periplasm] | several | - | - | -
arbutin transport via PEP:Pyr PTS, periplasmatic | Arbutin [periplasm] + Phosphoenolpyruvate [cytosol] → Arbutin 6-phosphate [cytosol] + Pyruvate [cytosol] | several | - | - | -
L-arginine diffusion extracellular to periplasm | L-arginine [extracellular space] ⇌ L-arginine [periplasm] | several | - | - | -
Y+Lat2 Utilized Transport, periplasmatic | L-arginine [periplasm] + Ornithine [cytosol] ⇌ L-arginine [cytosol] + Ornithine [periplasm] | several | - | - | -
ornithine transport via ABC system, periplasmatic | ATP [cytosol] + Water [cytosol] + Ornithine [periplasm] → ADP [cytosol] + proton [cytosol] + Ornithine [cytosol] + hydrogenphosphate [cytosol] | several | 3.6.3.21 | - | -
putrescine/ornithine antiporter, periplasmatic | Ornithine [cytosol] + Putrescine [periplasm] ⇌ Ornithine [periplasm] + Putrescine [cytosol] | several | - | - | -
Ornithine diffusion extracellular to periplasm | Ornithine [extracellular space] ⇌ Ornithine [periplasm] | several | - | - | -
putrescine excretion (cytosol to extracellular), periplasmatic | Putrescine [cytosol] → Putrescine [periplasm] | several | - | - | -
Putrescine-ABC transport, periplasmatic | ATP [cytosol] + Water [cytosol] + Putrescine [periplasm] → ADP [cytosol] + proton [cytosol] + hydrogenphosphate [cytosol] + Putrescine [cytosol] | several | 3.6.3.31 | - | -
putrescine transport in via proton symport, periplasmatic | proton [periplasm] + Putrescine [periplasm] → proton [cytosol] + Putrescine [cytosol] | several | - | - | -
Putrescine diffusion extracellular to periplasm | Putrescine [extracellular space] ⇌ Putrescine [periplasm] | several | - | - | -
L-asparagine diffusion extracellular to periplasm | L-asparagine [extracellular space] ⇌ L-asparagine [periplasm] | several | - | - | -
L-asparagine reversible transport via proton symport, periplasmatic | L-asparagine [periplasm] + proton [periplasm] ⇌ L-asparagine [cytosol] + proton [cytosol] | several | - | - | -
arsenite diffusion extracellular to periplasm | arsenite [extracellular space] ⇌ arsenite [periplasm] | several | - | - | -
arsenite transport via diffusion, periplasmatic | arsenite [periplasm] ⇌ arsenite [cytosol] | several | - | - | -
arsenate diffusion extracellular to periplasm | arsenate [extracellular space] ⇌ arsenate [periplasm] | several | - | - | -
Arsenate transport via permease, periplasmatic | arsenate [periplasm] ⇌ arsenate [cytosol] | several | - | - | -
L-aspartate diffusion extracellular to periplasm | L-aspartate [extracellular space] ⇌ L-aspartate [periplasm] | several | - | - | -
L-aspartate transport via ABC system, periplasmatic | L-aspartate [periplasm] + ATP [cytosol] + Water [cytosol] → ADP [cytosol] + L-aspartate [cytosol] + proton [cytosol] + hydrogenphosphate [cytosol] | several | 3.6.3.21 | - | -
Aspartate transport via proton symport (2 H) irreversible, periplasmatic | L-aspartate [periplasm] + 2 proton [periplasm] → L-aspartate [cytosol] + 2 proton [cytosol] | several | - | - | -
L-asparate transport via proton symport (3 H), periplasmatic | L-aspartate [periplasm] + 3 proton [periplasm] → L-aspartate [cytosol] + 3 proton [cytosol] | several | - | - | -
beta-glucuronidase reaction product export atorvastatin-acid, periplasmatic | atorvastatin-acid [cytosol] → atorvastatin-acid [periplasm] | several | - | - | -
atorvastatin-acid diffusion extracellular to periplasm | atorvastatin-acid [extracellular space] ⇌ atorvastatin-acid [periplasm] | several | - | - | -
atorvastatin-acyl-glucuronide / G2 diffusion extracellular to periplasm | atorvastatin-acyl-glucuronide / G2 [extracellular space] ⇌ atorvastatin-acyl-glucuronide / G2 [periplasm] | several | - | - | -
Glucuronate transport in via proton symport atorvastatin-acyl-glucuronide / G2, periplasmatic | atorvastatin-acyl-glucuronide / G2 [periplasm] + proton [periplasm] → atorvastatin-acyl-glucuronide / G2 [cytosol] + proton [cytosol] | several | - | - | -
atorvastatin-ether-glucuronide -G1 diffusion extracellular to periplasm | atorvastatin-ether-glucuronide -G1 [extracellular space] ⇌ atorvastatin-ether-glucuronide -G1 [periplasm] | several | - | - | -
Glucuronate transport in via proton symport atorvastatin-ether-glucuronide -G1, periplasmatic | atorvastatin-ether-glucuronide -G1 [periplasm] + proton [periplasm] → atorvastatin-ether-glucuronide -G1 [cytosol] + proton [cytosol] | several | - | - | -
atorvastatin-lactone-ether-glucuronide / G3 diffusion extracellular to periplasm | atorvastatin-lactone-ether-glucuronide / G3 [extracellular space] ⇌ atorvastatin-lactone-ether-glucuronide / G3 [periplasm] | several | - | - | -
Glucuronate transport in via proton symport atorvastatin-lactone-ether-glucuronide / G3, periplasmatic | atorvastatin-lactone-ether-glucuronide / G3 [periplasm] + proton [periplasm] → atorvastatin-lactone-ether-glucuronide / G3 [cytosol] + proton [cytosol] | several | - | - | -
beta-glucuronidase reaction product export atorvastatin-lactone, periplasmatic | atorvastatin-lactone [cytosol] → atorvastatin-lactone [periplasm] | several | - | - | -
atorvastatin-lactone diffusion extracellular to periplasm | atorvastatin-lactone [extracellular space] ⇌ atorvastatin-lactone [periplasm] | several | - | - | -
Bis-(P-Hydroxy-Phenyl)-Pyridyl-2-Methane Glucuronide diffusion extracellular to periplasm | Bis-(P-Hydroxy-Phenyl)-Pyridyl-2-Methane Glucuronide [extracellular space] ⇌ Bis-(P-Hydroxy-Phenyl)-Pyridyl-2-Methane Glucuronide [periplasm] | several | - | - | -
Glucuronate transport in via proton symport Bis-(P-Hydroxy-Phenyl)-Pyridyl-2-Methane Glucuronide, periplasmatic | Bis-(P-Hydroxy-Phenyl)-Pyridyl-2-Methane Glucuronide [periplasm] + proton [periplasm] → Bis-(P-Hydroxy-Phenyl)-Pyridyl-2-Methane Glucuronide [cytosol] + proton [cytosol] | several | - | - | -
beta-glucuronidase reaction product export (Bis-(P-Hydroxyphenyl)-Pyridyl-2-Methane, periplasmatic | (Bis-(P-Hydroxyphenyl)-Pyridyl-2-Methane [cytosol] → (Bis-(P-Hydroxyphenyl)-Pyridyl-2-Methane [periplasm] | several | - | - | -
(Bis-(P-Hydroxyphenyl)-Pyridyl-2-Methane diffusion extracellular to periplasm | (Bis-(P-Hydroxyphenyl)-Pyridyl-2-Methane [extracellular space] ⇌ (Bis-(P-Hydroxyphenyl)-Pyridyl-2-Methane [periplasm] | several | - | - | -
beta-glucuronidase reaction product export BILR 355, periplasmatic | BILR 355 [cytosol] → BILR 355 [periplasm] | several | - | - | -
BILR 355 diffusion extracellular to periplasm | BILR 355 [extracellular space] ⇌ BILR 355 [periplasm] | several | - | - | -
BILR M10 diffusion extracellular to periplasm | BILR M10 [extracellular space] ⇌ BILR M10 [periplasm] | several | - | - | -
Glucuronate transport in via proton symport BILR M10, periplasmatic | BILR M10 [periplasm] + proton [periplasm] → BILR M10 [cytosol] + proton [cytosol] | several | - | - | -
BILR M12 diffusion extracellular to periplasm | BILR M12 [extracellular space] ⇌ BILR M12 [periplasm] | several | - | - | -
Glucuronate transport in via proton symport BILR M12, periplasmatic | BILR M12 [periplasm] + proton [periplasm] → BILR M12 [cytosol] + proton [cytosol] | several | - | - | -
beta-glucuronidase reaction product export BILR M14, periplasmatic | BILR M14 [cytosol] → BILR M14 [periplasm] | several | - | - | -
BILR M14 diffusion extracellular to periplasm | BILR M14 [extracellular space] ⇌ BILR M14 [periplasm] | several | - | - | -
BILR M15 diffusion extracellular to periplasm | BILR M15 [extracellular space] ⇌ BILR M15 [periplasm] | several | - | - | -
Glucuronate transport in via proton symport BILR M15, periplasmatic | BILR M15 [periplasm] + proton [periplasm] → BILR M15 [cytosol] + proton [cytosol] | several | - | - | -
BILR M16 diffusion extracellular to periplasm | BILR M16 [extracellular space] ⇌ BILR M16 [periplasm] | several | - | - | -
Glucuronate transport in via proton symport BILR M16, periplasmatic | BILR M16 [periplasm] + proton [periplasm] → BILR M16 [cytosol] + proton [cytosol] | several | - | - | -
beta-glucuronidase reaction product export BILR M7, periplasmatic | BILR M7 [cytosol] → BILR M7 [periplasm] | several | - | - | -
BILR M7 diffusion extracellular to periplasm | BILR M7 [extracellular space] ⇌ BILR M7 [periplasm] | several | - | - | -
Bosentan Glucuronide diffusion extracellular to periplasm | Bosentan Glucuronide [extracellular space] ⇌ Bosentan Glucuronide [periplasm] | several | - | - | -
Glucuronate transport in via proton symport Bosentan Glucuronide, periplasmatic | Bosentan Glucuronide [periplasm] + proton [periplasm] → Bosentan Glucuronide [cytosol] + proton [cytosol] | several | - | - | -
beta-glucuronidase reaction product export Bosentan, periplasmatic | Bosentan [cytosol] → Bosentan [periplasm] | several | - | - | -
Bosentan diffusion extracellular to periplasm | Bosentan [extracellular space] ⇌ Bosentan [periplasm] | several | - | - | -
Biotin diffusion extracellular to periplasm | Biotin [extracellular space] ⇌ Biotin [periplasm] | several | - | - | -
Biotin uptake via permease (reversible), periplasmatic | Biotin [periplasm] ⇌ Biotin [cytosol] | several | - | - | -
butanesulfonate diffusion extracellular to periplasm | butanesulfonate [extracellular space] ⇌ butanesulfonate [periplasm] | several | - | - | -
butanesulfonate transport via ABC system, periplasmatic | ATP [cytosol] + butanesulfonate [periplasm] + Water [cytosol] → ADP [cytosol] + butanesulfonate [cytosol] + proton [cytosol] + hydrogenphosphate [cytosol] | several | - | - | -
butyrate diffusion extracellular to periplasm | Butyrate [extracellular space] ⇌ Butyrate [periplasm] | several | - | - | -
Butyrate Transport via Proton Symport, Reversible, periplasmatic | Butyrate [periplasm] + proton [periplasm] ⇌ Butyrate [cytosol] + proton [cytosol] | several | - | - | -
Benzamide transport via proton symport, periplasm | Benzamide [periplasm] + proton [periplasm] ⇌ Benzamide [cytosol] + proton [cytosol] | several | - | - | -
Benzoic Acid Glucuronide diffusion extracellular to periplasm | Benzoic Acid Glucuronide [extracellular space] ⇌ Benzoic Acid Glucuronide [periplasm] | several | - | - | -
Glucuronate transport in via proton symport Benzoic Acid Glucuronide, periplasmatic | Benzoic Acid Glucuronide [periplasm] + proton [periplasm] → Benzoic Acid Glucuronide [cytosol] + proton [cytosol] | several | - | - | -
beta-glucuronidase reaction product export Benzoate, periplasmatic | benzoate [cytosol] → benzoate [periplasm] | several | - | - | -
benzoate diffusion extracellular to periplasm | benzoate [extracellular space] ⇌ benzoate [periplasm] | several | - | - | -
chenodeoxycholate diffusion extracellular to periplasm | chenodeoxycholate [extracellular space] ⇌ chenodeoxycholate [periplasm] | several | - | - | -
Bile acid transport, chenodeoxycholate, periplasmatic | chenodeoxycholate [periplasm] + proton [periplasm] ⇌ chenodeoxycholate [cytosol] + proton [cytosol] | several | - | - | -
calcium(2+) diffusion extracellular to periplasm | calcium(2+) [extracellular space] ⇌ calcium(2+) [periplasm] | several | 3.6.3.8 | - | -
Calcium transport via proton antiport, irreversible, periplasmatic | calcium(2+) [periplasm] + proton [cytosol] → calcium(2+) [cytosol] + proton [periplasm] | several | - | - | -
S-carboxy ibuprofen glucuronide diffusion extracellular to periplasm | S-carboxy ibuprofen glucuronide [extracellular space] ⇌ S-carboxy ibuprofen glucuronide [periplasm] | several | - | - | -
Glucuronate transport in via proton symport (in),S-carboxy ibuprofen glucuronide, periplasmatic | S-carboxy ibuprofen glucuronide [periplasm] + proton [periplasm] → S-carboxy ibuprofen glucuronide [cytosol] + proton [cytosol] | several | - | - | -
beta-glucuronidase reaction product export,S-carboxy ibuprofen, periplasmatic | S-carboxy ibuprofen [cytosol] → S-carboxy ibuprofen [periplasm] | several | - | - | -
S-carboxy ibuprofen diffusion extracellular to periplasm | S-carboxy ibuprofen [extracellular space] ⇌ S-carboxy ibuprofen [periplasm] | several | - | - | -
Cob(I)alamin diffusion extracellular to periplasm | Cob(I)alamin [extracellular space] ⇌ Cob(I)alamin [periplasm] | several | - | - | -
Cob(1)alamin transport via ABC system, periplasmatic | ATP [cytosol] + Cob(I)alamin [periplasm] + Water [cytosol] → ADP [cytosol] + Cob(I)alamin [cytosol] + proton [cytosol] + hydrogenphosphate [cytosol] | several | 3.6.3.33 | - | -
Cobalamin secretion, periplasmatic | Cob(I)alamin [cytosol] → Cob(I)alamin [periplasm] | several | - | - | -
Cob(II)alamin diffusion extracellular to periplasm | Cob(II)alamin [extracellular space] ⇌ Cob(II)alamin [periplasm] | several | - | - | -
Cob(II)alamin transport via ABC system, periplasmatic | ATP [cytosol] + Cob(II)alamin [periplasm] + Water [cytosol] → ADP [cytosol] + Cob(II)alamin [cytosol] + proton [cytosol] + hydrogenphosphate [cytosol] | several | - | - | -
Carbamazepine Glucuronide diffusion extracellular to periplasm | Carbamazepine Glucuronide [extracellular space] ⇌ Carbamazepine Glucuronide [periplasm] | several | - | - | -
Glucuronate transport in via proton symport Carbamazepine Glucuronide, periplasmatic | Carbamazepine Glucuronide [periplasm] + proton [periplasm] → Carbamazepine Glucuronide [cytosol] + proton [cytosol] | several | - | - | -
beta-glucuronidase reaction product export Carbamazepine, periplasmatic | Carbamazepine [cytosol] → Carbamazepine [periplasm] | several | - | - | -
Carbamazepine diffusion extracellular to periplasm | Carbamazepine [extracellular space] ⇌ Carbamazepine [periplasm] | several | - | - | -
cadmium transport out via ABC system, periplasmatic | ATP [cytosol] + Cadmium [cytosol] + Water [cytosol] → ADP [cytosol] + Cadmium [periplasm] + proton [cytosol] + hydrogenphosphate [cytosol] | several | - | - | -
Cadmium diffusion extracellular to periplasm | Cadmium [extracellular space] ⇌ Cadmium [periplasm] | several | - | - | -
CD6168 Glucuronide diffusion extracellular to periplasm | CD6168 Glucuronide [extracellular space] ⇌ CD6168 Glucuronide [periplasm] | several | - | - | -
Glucuronate transport in via proton symport CD6168 Glucuronide, periplasmatic | CD6168 Glucuronide [periplasm] + proton [periplasm] → CD6168 Glucuronide [cytosol] + proton [cytosol] | several | - | - | -
beta-glucuronidase reaction product export CD6168, periplasmatic | CD6168 [cytosol] → CD6168 [periplasm] | several | - | - | -
CD6168 diffusion extracellular to periplasm | CD6168 [extracellular space] ⇌ CD6168 [periplasm] | several | - | - | -
L-cysteinylglycine diffusion extracellular to periplasm | L-cysteinylglycine [extracellular space] ⇌ L-cysteinylglycine [periplasm] | several | - | - | -
L-cysteinylglycine transport via ABC system, periplasmatic | ATP [cytosol] + L-cysteinylglycine [periplasm] + Water [cytosol] → ADP [cytosol] + L-cysteinylglycine [cytosol] + proton [cytosol] + hydrogenphosphate [cytosol] | several | - | - | -
Chloramphenicol 3-Glucuronide diffusion extracellular to periplasm | Chloramphenicol 3-Glucuronide [extracellular space] ⇌ Chloramphenicol 3-Glucuronide [periplasm] | several | - | - | -
Glucuronate transport in via proton symport Chloramphenicol 3-Glucuronide, periplasmatic | Chloramphenicol 3-Glucuronide [periplasm] + proton [periplasm] → Chloramphenicol 3-Glucuronide [cytosol] + proton [cytosol] | several | - | - | -
beta-glucuronidase reaction product export Chloramphenicol, periplasmatic | Chloramphenicol [cytosol] → Chloramphenicol [periplasm] | several | - | - | -
Chloramphenicol diffusion extracellular to periplasm | Chloramphenicol [extracellular space] ⇌ Chloramphenicol [periplasm] | several | - | - | -
Cholate diffusion extracellular to periplasm | Cholate [extracellular space] ⇌ Cholate [periplasm] | several | - | - | -
Bile acid transport, cholate, periplasmatic | Cholate [periplasm] + proton [periplasm] ⇌ Cholate [cytosol] + proton [cytosol] | several | - | - | -
Choline diffusion extracellular to periplasm | Choline [extracellular space] ⇌ Choline [periplasm] | several | - | - | -
choline transport via proton symport, reversible, periplasmatic | Choline [periplasm] + proton [periplasm] ⇌ Choline [cytosol] + proton [cytosol] | several | - | - | -
Citrate diffusion extracellular to periplasm | Citrate [extracellular space] ⇌ Citrate [periplasm] | several | - | - | -
Citrate transport via succinate antiport, periplasmatic | Citrate [periplasm] + Succinate [cytosol] ⇌ Citrate [cytosol] + Succinate [periplasm] | several | - | - | -
succinate transport via proton symport (2 H), periplasmatic | 2 proton [periplasm] + Succinate [periplasm] → 2 proton [cytosol] + Succinate [cytosol] | several | - | - | -
Succinate transport via diffusion, periplasmatic | Succinate [cytosol] ⇌ Succinate [periplasm] | several | - | - | -
Succintate transport via proton symport (3 H), periplasmatic | 3 proton [periplasm] + Succinate [periplasm] → 3 proton [cytosol] + Succinate [cytosol] | several | - | - | -
Succinate diffusion extracellular to periplasm | Succinate [extracellular space] ⇌ Succinate [periplasm] | several | - | - | -
Carboxycelecoxib Glucuronide diffusion extracellular to periplasm | Carboxycelecoxib Glucuronide [extracellular space] ⇌ Carboxycelecoxib Glucuronide [periplasm] | several | - | - | -
Glucuronate transport in via proton symport Carboxycelecoxib Glucuronide, periplasmatic | Carboxycelecoxib Glucuronide [periplasm] + proton [periplasm] → Carboxycelecoxib Glucuronide [cytosol] + proton [cytosol] | several | - | - | -
beta-glucuronidase reaction product export Carboxycelecoxib, periplasmatic | Carboxycelecoxib [cytosol] → Carboxycelecoxib [periplasm] | several | - | - | -
Carboxycelecoxib diffusion extracellular to periplasm | Carboxycelecoxib [extracellular space] ⇌ Carboxycelecoxib [periplasm] | several | - | - | -
Celecoxib Glucuronide diffusion extracellular to periplasm | Celecoxib Glucuronide [extracellular space] ⇌ Celecoxib Glucuronide [periplasm] | several | - | - | -
Glucuronate transport in via proton symport Celecoxib Glucuronide, periplasmatic | Celecoxib Glucuronide [periplasm] + proton [periplasm] → Celecoxib Glucuronide [cytosol] + proton [cytosol] | several | - | - | -
beta-glucuronidase reaction product export Celecoxib, periplasmatic | Celecoxib [cytosol] → Celecoxib [periplasm] | several | - | - | -
Celecoxib diffusion extracellular to periplasm | Celecoxib [extracellular space] ⇌ Celecoxib [periplasm] | several | - | - | -
beta-glucuronidase reaction product export Clopidogrel Carboxylic Acid, periplasmatic | Clopidogrel Carboxylic Acid [cytosol] → Clopidogrel Carboxylic Acid [periplasm] | several | - | - | -
Clopidogrel Carboxylic Acid diffusion extracellular to periplasm | Clopidogrel Carboxylic Acid [extracellular space] ⇌ Clopidogrel Carboxylic Acid [periplasm] | several | - | - | -
Clopidogrel Acyl-Beta-D-Glucuronide diffusion extracellular to periplasm | Clopidogrel Acyl-Beta-D-Glucuronide [extracellular space] ⇌ Clopidogrel Acyl-Beta-D-Glucuronide [periplasm] | several | - | - | -
Glucuronate transport in via proton symport Clopidogrel Acyl-Beta-D-Glucuronide, periplasmatic | Clopidogrel Acyl-Beta-D-Glucuronide [periplasm] + proton [periplasm] → Clopidogrel Acyl-Beta-D-Glucuronide [cytosol] + proton [cytosol] | several | - | - | -
Chloride diffusion extracellular to periplasm | Chloride [extracellular space] ⇌ Chloride [periplasm] | several | - | - | -
Major Facilitator(MFS) TCDB:2.A.1.14.6, periplasmatic | Chloride [periplasm] ⇌ Chloride [cytosol] | several | - | - | -
carbon dioxide diffusion extracellular to periplasm | Carbon dioxide [extracellular space] ⇌ Carbon dioxide [periplasm] | several | - | - | -
CO2 Transporter via Diffusion, periplasmatic | Carbon dioxide [periplasm] ⇌ Carbon dioxide [cytosol] | several | - | - | -
Co2+ diffusion extracellular to periplasm | Co2+ [extracellular space] ⇌ Co2+ [periplasm] | several | - | - | -
cobalt transport in/out via permease (no H+), periplasmatic | Co2+ [cytosol] ⇌ Co2+ [periplasm] | several | - | - | -
L-Carnitine diffusion extracellular to periplasm | L-Carnitine [extracellular space] ⇌ L-Carnitine [periplasm] | several | - | - | -
Carnitine/butyrobetaine antiporter, periplasmatic | L-Carnitine [periplasm] + gamma-butyrobetaine [cytosol] ⇌ L-Carnitine [cytosol] + gamma-butyrobetaine [periplasm] | several | - | - | -
gamma-butyrobetaine diffusion extracellular to periplasm | gamma-butyrobetaine [extracellular space] ⇌ gamma-butyrobetaine [periplasm] | several | - | - | -
beta-glucuronidase reaction product export cerivastatin-M1, periplasmatic | cerivastatin-M1 [cytosol] → cerivastatin-M1 [periplasm] | several | - | - | -
cerivastatin-M1 diffusion extracellular to periplasm | cerivastatin-M1 [extracellular space] ⇌ cerivastatin-M1 [periplasm] | several | - | - | -
beta-glucuronidase reaction product export cerivastatin-M23, periplasmatic | cerivastatin-M23 [cytosol] → cerivastatin-M23 [periplasm] | several | - | - | -
cerivastatin-M23 diffusion extracellular to periplasm | cerivastatin-M23 [extracellular space] ⇌ cerivastatin-M23 [periplasm] | several | - | - | -
cytosine diffusion extracellular to periplasm | cytosine [extracellular space] ⇌ cytosine [periplasm] | several | - | - | -
cytosine transport in via proton symport, periplasmatic | cytosine [periplasm] + proton [periplasm] → cytosine [cytosol] + proton [cytosol] | several | - | - | -
crotonobetaine diffusion extracellular to periplasm | crotonobetaine [extracellular space] ⇌ crotonobetaine [periplasm] | several | - | - | -
Crotonobetaine transport, periplasmatic | crotonobetaine [cytosol] → crotonobetaine [periplasm] | several | - | - | -
Cu2+ diffusion extracellular to periplasm | Cu2+ [extracellular space] ⇌ Cu2+ [periplasm] | several | - | - | -

Subsystem: Transport, periplasmatic